Cardiolipin Biosynthesis CL(18:0/22:6(4Z,7Z,10Z,13Z,16Z,19Z)/20:2(11Z,14Z)/16:1(9Z)) (SMP0651594)

Organism: Rattus norvegicus
Category: Metabolite Pathway / Metabolic
Propagated by homology from SMP02

Summary:
Cardiolipin (CL) is an important component of the inner mitochondrial membrane where it constitutes about 20% of the total lipid composition. It is essential for the optimal function of numerous enzymes that are involved in mitochondrial energy metabolism (Wikipedia). Cardiolipin biosynthesis occurs mainly in the mitochondria, but there also exists an alternative synthesis route for CDP-diacylglycerol that takes place in the endoplasmic reticulum. This second route may supplement this pathway. All membrane-localized enzymes are coloured dark green in the image. First, dihydroxyacetone phosphate (or glycerone phosphate) from glycolysis is used by the cytosolic enzyme glycerol-3-phosphate dehydrogenase [NAD(+)] to synthesize sn-glycerol 3-phosphate. Second, the mitochondrial outer membrane enzyme glycerol-3-phosphate acyltransferase esterifies an acyl-group to the sn-1 position of sn-glycerol 3-phosphate to form 1-acyl-sn-glycerol 3-phosphate (lysophosphatidic acid or LPA). Third, the enzyme 1-acyl-sn-glycerol-3-phosphate acyltransferase converts LPA into phosphatidic acid (PA or 1,2-diacyl-sn-glycerol 3-phosphate) by esterifying an acyl-group to the sn-2 position of the glycerol backbone. PA is then transferred to the inner mitochondrial membrane to continue cardiolipin synthesis. Fourth, magnesium-dependent phosphatidate cytidylyltransferase catalyzes the conversion of PA into CDP-diacylglycerol. Fifth, CDP-diacylglycerol--glycerol-3-phosphate 3-phosphatidyltransferase synthesizes phosphatidylglycerophosphate (PGP). Sixth, phosphatidylglycerophosphatase and protein-tyrosine phosphatase dephosphorylates PGP to form phosphatidylglycerol (PG). Last, cardiolipin synthase catalyzes the synthesis of cardiolipin by transferring a phosphatidyl group from a second CDP-diacylglycerol to PG. It requires a divalent metal cation cofactor.

References:
PMID 15057822, PMID 22673903, PMID 15489334, PMID 15632090